C5-Branched dibasic acid metabolism - Moraxella catarrhalis 25240
KEGG pathway mcs00660
Organism: Moraxella catarrhalis 25240 (Prokaryotes > Bacteria > other Gammaproteobacteria > Moraxella)
The steps and any description are KEGG's general ones. This genome's genes are matched to them by orthology.
Class: Metabolism > Carbohydrate metabolism

Isoleucine biosynthesis, pyruvate => 2-oxobutanoate (module M00535, partly present)
1. Pyruvate => (R)-2-Methylmalate. Reaction R07399. No gene is listed for this step.
2. (R)-2-Methylmalate <=> 2-Methylmaleate. (R)-2-Methylmalate <=> 2-Methylmaleate + H2O (R03896, EC 4.2.1.35). Catalysed by 3-isopropylmalate/(R)-2-methylmalate dehydratase large subunit: leuC (DR90_871); 3-isopropylmalate/(R)-2-methylmalate dehydratase small subunit: leuD (DR90_872).
3. 2-Methylmaleate <=> D-erythro-3-Methylmalate. 2-Methylmaleate + H2O <=> D-erythro-3-Methylmalate (R03898, EC 4.2.1.35). Catalysed by 3-isopropylmalate/(R)-2-methylmalate dehydratase large subunit: leuC; 3-isopropylmalate/(R)-2-methylmalate dehydratase small subunit: leuD.
4. D-erythro-3-Methylmalate <=> 2-Oxobutanoate. 2-Oxobutanoate + CO2 + NADH + H+ <=> D-erythro-3-Methylmalate + NAD+ (R00994, EC 1.1.1.85). Catalysed by 3-isopropylmalate dehydrogenase: leuB (DR90_874).

Further reactions
* Pyruvate => (S)-2-Acetolactate. (S)-2-Acetolactate + CO2 <=> 2 Pyruvate (R00226, EC 2.2.1.6). Catalysed by acetolactate synthase I/II/III large subunit: ilvB (DR90_395); acetolactate synthase I/III small subunit: ilvN (DR90_396).
* (3S)-Citramalyl-CoA <=> Pyruvate. (3S)-Citramalyl-CoA <=> Acetyl-CoA + Pyruvate (R00237, EC 4.1.3.25). Catalysed by (S)-citramalyl-CoA lyase: DR90_1496.
